One subsystem of AGORA2 Escherichia coli 2762100, a genome-scale metabolic model of Escherichia coli 2762100, version 2.01: 36 reactions and 65 genes.

reaction | equation | compartment | EC | gene rule | PMID
6-phospho-beta-glucosidase | H2O + Salicin 6-phosphate -> 2-(Hydroxymethyl)phenol + D-Glucose 6-phosphate | cytosol | 3.2.1.86 | EC2762100_RS04720 or WP_000110363.1 or WP_001397366.1 or EC2762100_RS09330 or WP_001394742.1 | -
alpha-D-Glucose 6-phosphate ketol-isomerase | D-Glucose 6-phosphate <-> beta-D-glucose 6-phosphate | cytosol | 5.3.1.9 | EC2762100_RS03185 or WP_000789986.1 | -
beta-D-Glucose 6-phosphate ketol-isomerase | beta-D-glucose 6-phosphate <-> D-Fructose 6-phosphate | cytosol | 5.3.1.9 | EC2762100_RS03185 or WP_000789986.1 | -
Phosphofructokinase | ATP + D-Fructose 6-phosphate -> ADP + D-Fructose 1,6-bisphosphate + H+ | cytosol | 2.7.1.11 | 1116013.3.1828_23.peg or 1116013.3.4473_22.peg | -
Fructose-Bisphosphate Aldolase | D-Fructose 1,6-bisphosphate <-> Dihydroxyacetone phosphate + Glyceraldehyde 3-phosphate | cytosol | 4.1.2.13 | 1116013.3.2353_4.peg or 1116013.3.3260_5.peg | -
Triose-Phosphate Isomerase | Dihydroxyacetone phosphate <-> Glyceraldehyde 3-phosphate | cytosol | 5.3.1.1 | 1116013.3.4477_45.peg | -
Glyceraldehyde-3-Phosphate Dehydrogenase | Glyceraldehyde 3-phosphate + NAD+ + phosphate <-> 3-Phospho-D-glyceroyl phosphate + H+ + NADH | cytosol | 1.2.1.12, 1.2.1.59 | 1116013.3.1509_11.peg | -
Acylphosphatase | 3-Phospho-D-glyceroyl phosphate + H2O -> 3-Phospho-D-glycerate + H+ + phosphate | cytosol | 3.6.1.7 | EC2762100_RS19335 | -
Phosphoglycerate Kinase | 3-Phospho-D-glycerate + ATP <-> 3-Phospho-D-glyceroyl phosphate + ADP | cytosol | 2.7.2.3 | 1116013.3.3261_30.peg | -
Diphosphoglyceromutase | 3-Phospho-D-glyceroyl phosphate <-> 2,3-bisphosphonato-D-glycerate(5-) + H+ | cytosol | 5.4.2.4 | EC2762100_RS13745 | -
Phosphoglycerate Mutase | D-Glycerate 2-phosphate <-> 3-Phospho-D-glycerate | cytosol | 5.4.2.1, 5.4.2.11, 5.4.2.12 | 1116013.3.4128_34.peg or 1116013.3.5063_33.peg or 1116013.3.726_33.peg | -
Fructose-Bisphosphatase | D-Fructose 1,6-bisphosphate + H2O -> D-Fructose 6-phosphate + phosphate | cytosol | 3.1.3.11 | 1116013.3.3265_10.peg or 1116013.3.4483_10.peg or 1116013.3.4810_8.peg | -
Glucose-6-Phosphate Isomerase | D-Glucose 6-phosphate <-> D-Fructose 6-phosphate | cytosol | 5.3.1.9 | 1116013.3.4579_27.peg | -
Phosphoglucomutase | D-Glucose 1-phosphate <-> D-Glucose 6-phosphate | cytosol | 5.4.2.2, 5.4.2.5, 5.4.2.8 | EC2762100_RS20985 | -
Salicin 6 phosphate glucohydrolase | H2O + Salicin 6-phosphate -> 2-(Hydroxymethyl)phenol + beta-D-glucose 6-phosphate | cytosol | 3.2.1.86 | EC2762100_RS10210 or (EC2762100_RS04720 or WP_000110363.1 or WP_001397366.1 or EC2762100_RS09330 or WP_001394742.1) or (EC2762100_RS09330 or WP_001394742.1 or WP_001397366.1 or WP_000110363.1 or EC2762100_RS04720) | -
Arbutin 6-phosphate glucohydrolase | Arbutin 6-phosphate + H2O -> D-Glucose 6-phosphate + Hydroquinone | cytosol | 3.2.1.86 | EC2762100_RS04720 or EC2762100_RS09330 or WP_001394742.1 or WP_000110363.1 or WP_001397366.1 | -
Arbutin 6-phosphate glucohydrolase | Arbutin 6-phosphate + H2O -> beta-D-glucose 6-phosphate + Hydroquinone | cytosol | 3.2.1.86 | EC2762100_RS10210 or (EC2762100_RS04720 or WP_000110363.1 or WP_001397366.1 or WP_001394742.1 or EC2762100_RS09330) or (EC2762100_RS04720 or WP_001397366.1 or WP_000110363.1 or WP_001394742.1 or EC2762100_RS09330) | -
alcohol dehydrogenase (ethanol) | Ethanol + NAD+ <-> Acetaldehyde + H+ + NADH | cytosol | 1.1.1.1, 1.1.1.71 | (EC2762100_RS29355 or EC2762100_RS05405 or WP_000741518.1 or EC2762100_RS22665 or WP_071596638.1 or WP_001301151.1 or WP_001058802.1 or EC2762100_RS18095 or EC2762100_RS01955 or EC2762100_RS16865) or (WP_071596638.1 or EC2762100_RS29355 or WP_000741518.1 or EC2762100_RS22665 or EC2762100_RS05405 or EC2762100_RS16865 or EC2762100_RS01955 or WP_001058802.1 or WP_001301151.1 or EC2762100_RS18095) | -
Aldehyde Dehydrogenase (Acetaldehyde, NAD) | Acetaldehyde + H2O + NAD+ -> Acetate + 2 H+ + NADH | cytosol | 1.2.1.3, 1.2.1.5 | WP_000153502.1 or WP_000183980.1 or WP_000115937.1 | -
Acetyl Coenzyme A Synthetase | Acetate + ATP + CoA -> Acetyl-CoA + AMP + Diphosphate | cytosol | 6.2.1.1 | EC2762100_RS02950 or WP_000078239.1 | -
pyruvate dehydrogenase (dihydrolipoamide) reversible | S-Acetyldihydrolipoamide + CoA <-> Acetyl-CoA + dihydrolipoamide | cytosol | 2.3.1.12 | EC2762100_RS23490 | -
pyruvate dehydrogenase (dihydrolipoamide dehydrogenase) | dihydrolipoamide + NAD+ -> H+ + lipoamide + NADH | cytosol | 1.8.1.4 | EC2762100_RS22765 | -
aldehyde dehydrogenase D glyceraldehyde NAD | D-Glyceraldehyde + H2O + NAD+ -> D-glycerate + 2 H+ + NADH | cytosol | - | WP_000153502.1 or WP_000183980.1 or WP_000115937.1 | -
6-phospho-beta-glucosidase | 6-Phospho-beta-D-glucosyl-(1,4)-D-glucose + H2O -> D-Glucose 6-phosphate + D-glucose | cytosol | 3.2.1.86 | (EC2762100_RS04720 or WP_001394742.1 or EC2762100_RS09330 or WP_001397366.1 or WP_000110363.1) or (WP_000110363.1 or WP_001397366.1 or WP_001394742.1 or EC2762100_RS09330 or EC2762100_RS04720) | -
aldose 1-epimerase (glucose), reversible | beta D-glucose <-> D-glucose | cytosol | 5.1.3.3 | (EC2762100_RS20695 or WP_001167549.1 or WP_001735581.1) or EC2762100_RS20680 | -
Hexokinase (D-Glucose:ATP) | ATP + D-glucose -> ADP + D-Glucose 6-phosphate + H+ | cytosol | 2.7.1.1, 2.7.1.2 | EC2762100_RS11705 or WP_000170346.1 | -
Enolase | D-Glycerate 2-phosphate <-> H2O + Phosphoenolpyruvate | cytosol | 4.2.1.11 | 1116013.3.3119_3.peg | -
Pyruvate Kinase | ADP + H+ + Phosphoenolpyruvate -> ATP + Pyruvate | cytosol | 2.7.1.40 | 1116013.3.1775_36.peg or 1116013.3.1982_36.peg | -
L-Lactate Dehydrogenase | L-lactate + NAD+ <-> H+ + NADH + Pyruvate | cytosol | 1.1.1.27 | EC2762100_RS05325 or EC2762100_RS05325 | -
phosphoenolpyruvate synthase | ATP + H2O + Pyruvate -> AMP + 2 H+ + Phosphoenolpyruvate + phosphate | cytosol | 2.7.9.2 | EC2762100_RS15835 or WP_000069375.1 | -
fructose-1-phosphate kinase | ATP + D-Fructose 1-phosphate -> ADP + D-Fructose 1,6-bisphosphate + H+ | cytosol | 2.7.1.56 | ((WP_000091263.1 or EC2762100_RS13010) and unknown gene) or (WP_000053415.1 or EC2762100_RS20690) | -
Glucose-1-phosphatase, irreversible | D-Glucose 1-phosphate + H2O -> D-glucose + phosphate | cytosol | - | EC2762100_RS19155 or WP_001428562.1 | -
glucose-1-phosphate adenylyltransferase | ATP + D-Glucose 1-phosphate + H+ -> ADP alpha-D-glucoside(2-) + Diphosphate | cytosol | 2.7.7.27 | (EC2762100_RS06250 or WP_000253975.1) and unknown gene | -
ATPD-glucose 6-phosphotransferase | ATP + beta D-glucose -> ADP + beta-D-glucose 6-phosphate + H+ | cytosol | 2.7.1.1 | WP_000170346.1 or EC2762100_RS11705 | -
3-Phospho-D-erythronate hydro-lyase | 3-Phospho-D-erythronate <-> H2O + Phosphoenol-4-deoxy-3-tetrulosonate | cytosol | - | WP_001255601.1 or EC2762100_RS12515 | -
Phosphofructokinase | ATP + D-Tagatose 6-phosphate -> ADP + H+ + D-Tagatose 1,6-biphosphate | cytosol | 2.7.1.11 | ((EC2762100_RS13010 or WP_000091263.1) and unknown gene) or EC2762100_RS03705 or (EC2762100_RS20690 or WP_000053415.1) | -

Genes: EC2762100_RS04720, WP_000110363.1, WP_001397366.1, EC2762100_RS09330, WP_001394742.1, EC2762100_RS10210, EC2762100_RS02950, WP_000078239.1, EC2762100_RS19335, EC2762100_RS29355, EC2762100_RS05405, WP_000741518.1, EC2762100_RS22665, WP_071596638.1, WP_001301151.1, WP_001058802.1, EC2762100_RS18095, EC2762100_RS01955, EC2762100_RS16865, WP_000153502.1, WP_000183980.1, WP_000115937.1, EC2762100_RS13745, 1116013.3.3119_3.peg, 1116013.3.2353_4.peg, 1116013.3.3260_5.peg, 1116013.3.3265_10.peg, 1116013.3.4483_10.peg, 1116013.3.4810_8.peg, WP_000091263.1, EC2762100_RS13010, WP_000053415.1, EC2762100_RS20690, EC2762100_RS19155, WP_001428562.1, EC2762100_RS03185, WP_000789986.1, EC2762100_RS20695, WP_001167549.1, WP_001735581.1, EC2762100_RS20680, 1116013.3.1509_11.peg, EC2762100_RS06250, WP_000253975.1, EC2762100_RS11705, WP_000170346.1, EC2762100_RS05325, EC2762100_RS23490, EC2762100_RS22765, WP_001255601.1, EC2762100_RS12515, 1116013.3.1828_23.peg, 1116013.3.4473_22.peg, EC2762100_RS03705, 1116013.3.4579_27.peg, 1116013.3.3261_30.peg, 1116013.3.4128_34.peg, 1116013.3.5063_33.peg, 1116013.3.726_33.peg, EC2762100_RS20985, EC2762100_RS15835, WP_000069375.1, 1116013.3.1775_36.peg, 1116013.3.1982_36.peg, 1116013.3.4477_45.peg

Subsystem: Glycolysis/gluconeogenesis